De Novo Triacylglycerol Biosynthesis TG(16:0/18:1(9Z)/22:1(13Z)) (SMP0065234, PW066244)

Organism: Mus musculus
Category: Metabolic

Description:
A triglyceride (TG, triacylglycerol, TAG, or triacylglyceride) is an ester derived from glycerol and three fatty acids. Triglycerides are the main constituents of body fat in humans and other animals, as well as vegetable fat. They are also present in the blood to enable the bidirectional transference of adipose fat and blood glucose from the liver, and are a major component of human skin oils (Wikipedia). De novo biosynthesis of triglycerides is also known as the phosphatidic acid pathway, and it is mainly associated with the liver and adipose tissue. All membrane-localized enzymes are coloured dark green in the image. First, dihydroxyacetone phosphate (or glycerone phosphate) from glycolysis is used by the cytosolic enzyme glycerol-3-phosphate dehydrogenase [NAD(+)] to synthesize sn-glycerol 3-phosphate. Second, the mitochondrial outer membrane enzyme glycerol-3-phosphate acyltransferase esterifies an acyl-group to the sn-1 position of sn-glycerol 3-phosphate to form 1-acyl-sn-glycerol 3-phosphate (lysophosphatidic acid or LPA). The next three steps are localized to the endoplasmic reticulum membrane. The enzyme 1-acyl-sn-glycerol-3-phosphate acyltransferase converts LPA into phosphatidic acid (1,2-diacyl-sn-glycerol 3-phosphate) by esterifying an acyl-group to the sn-2 position of the glycerol backbone. Next, magnesium-dependent phosphatidate phosphatase catalyzes the conversion of phosphatidic acid into diacylglycerol. Last, the enzyme diacylglycerol O-acyltransferase synthesizes triacylglycerol from diacylglycerol and a fatty acyl-CoA.

Proteins:
Diacylglycerol O-acyltransferase 1 (Dgat1, Q9Z2A7); Glycerol-3-phosphate acyltransferase 1, mitochondrial (Gpam, Q61586); Phosphatidate phosphatase LPIN1 (Lpin1, Q91ZP3); 1-acyl-sn-glycerol-3-phosphate acyltransferase beta (Agpat2, Q8K3K7); Glycerol-3-phosphate dehydrogenase [NAD(+)], cytoplasmic (Gpd1, P13707)

Metabolites:
Coenzyme A; DG(16:0/18:1(9Z)/0:0); Dihydroxyacetone phosphate; Erucoyl-CoA; Glycerol 3-phosphate; Hydrogen Ion; LPA(16:0/0:0); NAD; NADH; Oleoyl-CoA; PA(16:0/18:1(9Z)); Palmityl-CoA; Phosphate; TG(16:0/18:1(9Z)/22:1(13Z)); Water

Steps:
1. NADH + Dihydroxyacetone phosphate + Hydrogen Ion => NAD + Glycerol 3-phosphate; catalysed by Glycerol-3-phosphate dehydrogenase [NAD(+)], cytoplasmic (Gpd1)
2. Palmityl-CoA + Glycerol 3-phosphate => Coenzyme A + LPA(16:0/0:0); catalysed by Glycerol-3-phosphate acyltransferase 1, mitochondrial (Gpam)
3. Transport: LPA(16:0/0:0) [Mitochondrial Outer Membrane] => LPA(16:0/0:0) [Endoplasmic Reticulum Membrane]
4. Oleoyl-CoA + LPA(16:0/0:0) => Coenzyme A + PA(16:0/18:1(9Z)); catalysed by 1-acyl-sn-glycerol-3-phosphate acyltransferase beta (Agpat2)
5. PA(16:0/18:1(9Z)) + Water => DG(16:0/18:1(9Z)/0:0) + Phosphate; catalysed by Phosphatidate phosphatase LPIN1 (Lpin1)
6. DG(16:0/18:1(9Z)/0:0) + Erucoyl-CoA => Coenzyme A + TG(16:0/18:1(9Z)/22:1(13Z)); catalysed by Diacylglycerol O-acyltransferase 1 (Dgat1)

Linked pathways:
Glycolysis via Dihydroxyacetone phosphate